One subsystem of KBase model GCF_001642655.1, a genome-scale metabolic model of Clostridium tyrobutyricum: 3 reactions and 5 genes.
The model file names no subsystems; reactions are grouped by the subsystem or pathway that their identifiers have in BiGG, VMH, KEGG or MetaCyc, so a group may be only a fragment of its pathway.

1. L-lysine carboxy-lyase (cadaverine-forming), EC 4.1.1.18
   L-Lysine + H+ → CO2 + Cadaverine  (cytosol)
   Genes: CTK_RS04175

2. 6-Amino-2-oxohexanoate cyclation
   2-Oxo-6-aminocaproate → H2O + H+ + delta1-Piperideine-2-carboxylate  (cytosol)

3. Butanoyl-CoA:(acceptor) 2,3-oxidoreductase, EC 1.3.1.44, 1.3.8.1
   NADH + H+ + Crotonyl-CoA → NAD + Butyryl-CoA  (cytosol)
   Genes: CTK_RS03340 and CTK_RS13615 and CTK_RS12805 and CTK_RS12720

Subsystem: Lysine degradation